One subsystem of filtered-Reactions.tbl (DriesClose/Validation-PaRMMoSaHN), a genome-scale metabolic model of an organism or community that the file does not name: 42 reactions and 14 genes.

- D-Glucose + ATP => H+ + ADP + D-glucose-6-phosphate in the cytosol. ATP:D-glucose 6-phosphotransferase (EC 2.7.1.1, 2.7.1.2), encoded by KDHFCO_11945.
- D-glucose-6-phosphate <=> D-fructose-6-phosphate in the cytosol. D-glucose-6-phosphate aldose-ketose-isomerase (EC 5.3.1.9), encoded by KDHFCO_12730.
- ATP + D-fructose-6-phosphate => H+ + ADP + D-fructose-1,6-bisphosphate in the cytosol. ATP:D-fructose-6-phosphate 1-phosphotransferase (EC 2.7.1.11), encoded by KDHFCO_05860.
- D-fructose-1,6-bisphosphate <=> Glycerone-phosphate + Glyceraldehyde3-phosphate in the cytosol. D-fructose-1,6-bisphosphate D-glyceraldehyde-3-phosphate-lyase (glycerone-phosphate-forming) (EC 4.1.2.13, 4.1.2.7), encoded by KDHFCO_11230.
- Glyceraldehyde3-phosphate <=> Glycerone-phosphate in the cytosol. D-glyceraldehyde-3-phosphate aldose-ketose-isomerase (EC 5.3.1.1), encoded by KDHFCO_07435.
- Sedoheptulose 1,7-bisphosphate <=> Glycerone-phosphate + D-Erythrose4-phosphate in the cytosol. Sedoheptulose 1,7-bisphosphate D-glyceraldehyde-3-phosphate-lyase (EC 4.1.2.13, 4.1.2.7), encoded by KDHFCO_11230.
- D-fructose-1-phosphate <=> Glycerone-phosphate + D-Glyceraldehyde in the cytosol. D-Fructose 1-phosphate D-glyceraldehyde-3-phosphate-lyase (EC 4.1.2.13, 4.1.2.7), encoded by KDHFCO_11230.
- 1,6-di-O-phosphonato-beta-D-fructofuranose <=> Glycerone-phosphate + Glyceraldehyde3-phosphate in the cytosol. beta-D-fructose-1,6-bisphosphate D-glyceraldehyde-3-phosphate-lyase (glycerone-phosphate-forming) (EC 4.1.2.13, 4.1.2.7), encoded by KDHFCO_11230.
- Phosphate + NAD + Glyceraldehyde3-phosphate <=> H+ + NADH + 1,3-Bisphospho-D-glycerate in the cytosol. D-Glyceraldehyde-3-phosphate:NAD+ oxidoreductase(phosphorylating) (EC 1.2.1.12), encoded by KDHFCO_02840 or KDHFCO_13210.
- ATP + 3-Phosphoglycerate <=> ADP + 1,3-Bisphospho-D-glycerate in the cytosol. ATP:3-phospho-D-glycerate 1-phosphotransferase (EC 2.7.2.3), encoded by KDHFCO_01325.
- CTP + D-fructose-6-phosphate => H+ + CDP + D-fructose-1,6-bisphosphate in the cytosol. CTP:D-fructose-6-phosphate 1-phosphotransferase (EC 2.7.1.11), encoded by KDHFCO_05860.
- H+ + Phosphoenolpyruvate + CDP => Pyruvate + CTP in the cytosol. CTP:pyruvate 2-O-phosphotransferase (EC 2.7.1.40), encoded by KDHFCO_05865.
- CTP + Sedoheptulose7-phosphate => H+ + CDP + Sedoheptulose 1,7-bisphosphate in the cytosol. CTP:Sedoheptulose 7-phosphate 1-phosphotransferase (EC 2.7.1.11), encoded by KDHFCO_05860.
- CTP + D-Tagatose 6-phosphate => H+ + CDP + D-Tagatose 1,6-biphosphate in the cytosol. CTP:D-Tagatose 6-phosphate 1-phosphotransferase (EC 2.7.1.11), encoded by KDHFCO_05860.
- CTP + 6-O-phosphonato-beta-D-fructofuranose => H+ + CDP + 1,6-di-O-phosphonato-beta-D-fructofuranose in the cytosol. CTP:D-fructose-6-phosphate 1-phosphotransferase (EC 2.7.1.11), encoded by KDHFCO_05860.
- UTP + D-fructose-6-phosphate => H+ + UDP + D-fructose-1,6-bisphosphate in the cytosol. UTP:D-fructose-6-phosphate 1-phosphotransferase (EC 2.7.1.11), encoded by KDHFCO_05860.
- ITP + D-fructose-6-phosphate => H+ + IDP + D-fructose-1,6-bisphosphate in the cytosol. ITP:D-fructose-6-phosphate 1-phosphotransferase (EC 2.7.1.11), encoded by KDHFCO_05860.
- H+ + Phosphoenolpyruvate + IDP => Pyruvate + ITP in the cytosol. ITP:pyruvate 2-O-phosphotransferase (EC 2.7.1.40), encoded by KDHFCO_05865.
- ITP + Sedoheptulose7-phosphate => H+ + IDP + Sedoheptulose 1,7-bisphosphate in the cytosol. ITP:Sedoheptulose 7-phosphate 1-phosphotransferase (EC 2.7.1.11), encoded by KDHFCO_05860.
- ITP + D-Tagatose 6-phosphate => H+ + IDP + D-Tagatose 1,6-biphosphate in the cytosol. ITP:D-Tagatose 6-phosphate 1-phosphotransferase (EC 2.7.1.11), encoded by KDHFCO_05860.
- ITP + 6-O-phosphonato-beta-D-fructofuranose => H+ + IDP + 1,6-di-O-phosphonato-beta-D-fructofuranose in the cytosol. ITP:D-fructose-6-phosphate 1-phosphotransferase (EC 2.7.1.11), encoded by KDHFCO_05860.
- beta-D-Glucose 6-phosphate <=> D-fructose-6-phosphate in the cytosol. beta-D-Glucose 6-phosphate ketol-isomerase (EC 5.3.1.9), encoded by KDHFCO_12730.
- D-glucose-6-phosphate <=> beta-D-Glucose 6-phosphate in the cytosol. alpha-D-Glucose 6-phosphate ketol-isomerase (EC 5.3.1.9), encoded by KDHFCO_12730.
- 2-Phospho-D-glycerate <=> H2O + Phosphoenolpyruvate in the cytosol. 2-phospho-D-glycerate hydro-lyase (phosphoenolpyruvate-forming) (EC 4.2.1.11), encoded by KDHFCO_01500 or KDHFCO_01505 or KDHFCO_03280.
- H+ + ADP + Phosphoenolpyruvate => Pyruvate + ATP in the cytosol. ATP:pyruvate 2-O-phosphotransferase (EC 2.7.1.40), encoded by KDHFCO_05865.
- H+ + Phosphoenolpyruvate + GDP => Pyruvate + GTP in the cytosol. GTP:pyruvate 2-O-phosphotransferase (EC 2.7.1.40), encoded by KDHFCO_05865.
- H+ + UDP + Phosphoenolpyruvate => Pyruvate + UTP in the cytosol. UTP:pyruvate 2-O-phosphotransferase (EC 2.7.1.40), encoded by KDHFCO_05865.
- UTP + Sedoheptulose7-phosphate => H+ + UDP + Sedoheptulose 1,7-bisphosphate in the cytosol. UTP:Sedoheptulose 7-phosphate 1-phosphotransferase (EC 2.7.1.11), encoded by KDHFCO_05860.
- UTP + D-Tagatose 6-phosphate => H+ + UDP + D-Tagatose 1,6-biphosphate in the cytosol. UTP:D-Tagatose 6-phosphate 1-phosphotransferase (EC 2.7.1.11), encoded by KDHFCO_05860.
- UTP + 6-O-phosphonato-beta-D-fructofuranose => H+ + UDP + 1,6-di-O-phosphonato-beta-D-fructofuranose in the cytosol. UTP:D-fructose-6-phosphate 1-phosphotransferase (EC 2.7.1.11), encoded by KDHFCO_05860.
- H+ + Phosphoenolpyruvate + dADP => Pyruvate + dATP in the cytosol. dATP:pyruvate 2-O-phosphotransferase (EC 2.7.1.40), encoded by KDHFCO_05865.
- H+ + Phosphoenolpyruvate + dGDP => Pyruvate + dGTP in the cytosol. dGTP:pyruvate 2-O-phosphotransferase (EC 2.7.1.40), encoded by KDHFCO_05865.
- H+ + Phosphoenolpyruvate + NDP => Pyruvate + NTP in the cytosol. NTP:pyruvate O2-phosphotransferase (EC 2.7.1.40), encoded by KDHFCO_05865.
- H2O + DPG => Phosphate + 2 H+ + 3-Phosphoglycerate in the cytosol. 2,3-bisphospho-D-glycerate 2-phosphohydrolase (EC 5.4.2.11, 3.1.3.13), encoded by KDHFCO_01880.
- 2-Phospho-D-glycerate <=> 3-Phosphoglycerate in the cytosol. 2-Phospho-D-glycerate 2,3-phosphomutase (EC 5.4.2.11, 3.1.3.13), encoded by KDHFCO_01880.
- beta-D-Glucose + ATP => H+ + ADP + beta-D-Glucose 6-phosphate in the cytosol. ATP:beta-D-glucose 6-phosphotransferase (EC 2.7.1.1, 2.7.1.2), encoded by KDHFCO_11945.
- ATP + Sedoheptulose7-phosphate => H+ + ADP + Sedoheptulose 1,7-bisphosphate in the cytosol. ATP:Sedoheptulose 7-phosphate 1-phosphotransferase (EC 2.7.1.11), encoded by KDHFCO_05860.
- ATP + D-Tagatose 6-phosphate => H+ + ADP + D-Tagatose 1,6-biphosphate in the cytosol. ATP:D-tagatose-6-phosphate 1-phosphotransferase (EC 2.7.1.11), encoded by KDHFCO_05860 or KDHFCO_08145.
- 3-Phospho-D-erythronate <=> H2O + Phosphoenol-4-deoxy-3-tetrulosonate in the cytosol. 3-Phospho-D-erythronate hydro-lyase (EC 4.2.1.11), encoded by KDHFCO_01500 or KDHFCO_01505 or KDHFCO_03280.
- ATP + ALPHA-D-GLUCOSE => H+ + ADP + 6-O-phosphonato-alpha-D-glucopyranose in the cytosol. ATP:alpha-D-glucose 6-phosphotransferase (EC 2.7.1.1, 2.7.1.2), encoded by KDHFCO_11945.
- 6-O-phosphonato-alpha-D-glucopyranose <=> 6-O-phosphonato-beta-D-fructofuranose in the cytosol. alpha-D-Glucose 6-phosphate ketol-isomerase (EC 5.3.1.9), encoded by KDHFCO_12730.
- ATP + 6-O-phosphonato-beta-D-fructofuranose => H+ + ADP + 1,6-di-O-phosphonato-beta-D-fructofuranose in the cytosol. ATP:D-fructose-6-phosphate 1-phosphotransferase (EC 2.7.1.11), encoded by KDHFCO_05860.

Subsystem: glycolysis III (from glucose)